A KEGG organism pathway
Organism: Streptococcus suis YB51 (serotype 3) (Prokaryotes > Bacteria > Bacilli > Streptococcus)
Derived from the reference map by orthology, which does not show that the pathway is active here.

Genes
  YB51_3360: Single-stranded-DNA-specific exonuclease RecJ [K07462; EC 3.1.-.-]
  YB51_0735: tRNA-binding protein [K03111]
  YB51_2200: Single-stranded DNA-binding protein [K03111]
  YB51_8225: Single-stranded DNA-binding protein [K03111]
  YB51_10000: DNA recombination and repair protein RecF [K03629]
  YB51_0125: DNA recombination and repair protein RecO [K03584]
  YB51_3135: Recombination protein RecR [K06187]
  YB51_0330: RecA protein [K03553]
  YB51_3000: DNA polymerase I [K02335; EC 2.7.7.7]
  YB51_0315: Holliday junction DNA helicase RuvA [K03550]
  YB51_0270: Holliday junction DNA helicase RuvB [K03551; EC 5.6.2.4]
  YB51_1705: ATP-dependent DNA helicase RecG [K03655; EC 5.6.2.4]
  YB51_8630: ATP-dependent DNA helicase recG [K03655; EC 5.6.2.4]
  YB51_1075: RecD-like DNA helicase YrrC [K03581; EC 3.1.11.5]
  YB51_6330: DNA polymerase III alpha subunit [K02337; EC 2.7.7.7]
  YB51_8860: DNA polymerase III alpha subunit [K03763; EC 2.7.7.7]
  YB51_0010: DNA polymerase III beta subunit [K02338; EC 2.7.7.7]
  YB51_7265: DNA polymerase III subunits gamma and tau [K02343; EC 2.7.7.7]
  YB51_6815: DNA polymerase III delta subunit [K02340; EC 2.7.7.7]
  YB51_4075: DNA polymerase III delta prime subunit [K02341; EC 2.7.7.7]
  YB51_2065: Helicase PriA essential for oriC/DnaA-independent DNA replication [K04066; EC 5.6.2.4]

This pathway is Homologous recombination - Streptococcus suis YB51 (serotype 3).
KEGG pathway ssuy03440
Class: Genetic Information Processing > Replication and repair
